THIAZOLE-SYN-GS1 in Enterobacter hormaechei
Subsystem of Enterobacter-Hormaechei (paromita98/RECONSTRUCTION-OF-GENOME-SCALE-METABOLIC-MODEL), a genome-scale metabolic model of Enterobacter hormaechei. It holds 7 reactions and 7 genes.

reaction | equation | compartment | EC | gene rule | PMID
rxn03909_c0: 1-Deoxy-D-xylulose-5-phosphate pyruvate-lyase (carboxylating) | H+ + Pyruvate + Glyceraldehyde3-phosphate => CO2 + 1-deoxy-D-xylulose5-phosphate | cytosol | 2.2.1.7, 4.1.3.37 | NZ_CP035385_1_1009373_1007505 | -
rxn27289_c0: thiazole synthase | 1-deoxy-D-xylulose5-phosphate + Iminoglycine + C-terminal Gly-NH-CH(2)-C(O)SH residue => 2 H2O + (2R,5Z)-4-methyl-5-[2-(phosphonatooxy)ethylidene]-2,5-dihydro-1,3-thiazole-2-carboxylate + C-terminal Gly-Gly residue | cytosol | 2.8.1.10 | NZ_CP035385_1_262930_262166 | -
rxn16823_c0: 2-(2-carboxy-4-methylthiazol-5-yl)ethyl phosphate isomerase | (2R,5Z)-4-methyl-5-[2-(phosphonatooxy)ethylidene]-2,5-dihydro-1,3-thiazole-2-carboxylate => 2-(2-Carboxy-4-methylthiazol-5-yl)ethyl phosphate | cytosol | 5.3.99.10 | - | -
rxn25839_c0: ATP:[ThiS] adenylyltransferase | ATP + C-terminal Gly-Gly residue => PPi + Adenylated-ThiS-Proteins | cytosol | 2.7.7.73 | NZ_CP035385_1_263871_263125 | -
rxn25838_c0: RXN-9788 | 2 Reducedferredoxin + a ThiI persulfide + Adenylated-ThiS-Proteins => AMP + 2 Oxidizedferredoxin + a [ThiI sulfur-carrier protein]-L-cysteine + C-terminal Gly-NH-CH(2)-C(O)SH residue | cytosol | 2.8.1.7 | NZ_CP035385_1_1994498_1995715 or NZ_CP035385_1_3483196_3481985 or NZ_CP035385_1_3742991_3744181 | -
rxn25837_c0: RXN-9787 | L-Cysteine + a [ThiI sulfur-carrier protein]-L-cysteine => L-Alanine + a ThiI persulfide | cytosol | 2.8.1.7 | NZ_CP035385_1_1994498_1995715 or NZ_CP035385_1_3483196_3481985 or NZ_CP035385_1_3742991_3744181 | -
rxn90017_c0: 2-iminoacetate synthase | NADPH + S-Adenosyl-L-methionine + L-Tyrosine => H+ + NADP + L-Methionine + p-Cresol + 5'-Deoxyadenosine + Iminoglycine | cytosol | 4.1.99.19 | NZ_CP035385_1_262163_261033 | -